Pathway: Metabolic pathways - Clupea harengus (Atlantic herring) (part 12 of 14)
KEGG pathway char01100
Organism: Clupea harengus (Atlantic herring) (Eukaryotes > Animals > Fishes > other Teleostei)
Derived from the reference map by orthology, which does not show that the pathway is active here.

Further reactions:
- Lactosylceramide sulfate <=> Gangliotriaosylceramide-II3 sulfate. Gangliotriaosylceramide-II3 sulfate + H2O <=> Lactosylceramide sulfate + N-Acetyl-D-galactosamine (R12963, EC 3.2.1.52). Catalysed by hexosaminidase: hexb, hexa.
- Lactosylceramide <=> Lactosylceramide sulfate. Lactosylceramide sulfate + H2O <=> Lactosylceramide + Sulfate (R12961, EC 3.1.6.8). Catalysed by arylsulfatase A: arsa.
- Glutathione <=> Cys-Gly. Glutathione + H2O <=> Cys-Gly + L-Glutamate (R00494, EC 3.4.19.13). Catalysed by gamma-glutamyltranspeptidase / glutathione hydrolase: 105898274, ggt6 (105901107), ggt7 (105904287), 105912139; gamma-glutamyltranspeptidase / glutathione hydrolase / leukotriene-C4 hydrolase: ggt5b (105888718), ggt1b (105889029), ggt1a (105891568), ggt5a (105891570).
- Cys-Gly <=> Glycine + L-Cysteine. Cys-Gly + H2O <=> L-Cysteine + Glycine (R00899, EC 3.4.11.1, 3.4.11.2). Catalysed by leucyl aminopeptidase: zgc:152830 (105902770); aminopeptidase N: anpepb.1 (105892118), 105892119, 105893033, 105893034, 105893043; cytosol aminopeptidase: lap3 (105908551).
- Glutathione <=> (5-L-Glutamyl)-L-amino acid. Glutathione + L-Amino acid <=> Cys-Gly + (5-L-Glutamyl)-L-amino acid (R01262, EC 2.3.2.2). Catalysed by gamma-glutamyltranspeptidase / glutathione hydrolase: 105898274, ggt6, ggt7, 105912139; gamma-glutamyltranspeptidase / glutathione hydrolase / leukotriene-C4 hydrolase: ggt5b, ggt1b, ggt1a, ggt5a.
- (5-L-Glutamyl)-L-amino acid <=> 5-Oxoproline. (5-L-Glutamyl)-L-amino acid <=> 5-Oxoproline + L-Amino acid (R03749, EC 4.3.2.9). Catalysed by gamma-glutamylcyclotransferase: ggcta, ggctb.
- Glutathione <=> R-S-Glutathione. RX + Glutathione <=> Halide + R-S-Glutathione (R03522, EC 2.5.1.18). Catalysed by glutathione S-transferase: gstt2 (105890009), gstt1b (105893290), mgst3b (105896098), 105896937, 105896949, 105897304, 105900059, 105903652, 105903653, 105903691, 105903692, mgst2 (105906289), 105910766, 105911621, 116217868, 116222147; glutathione S-transferase kappa 1: 105901641, gstk1 (105901652); glutathione S-transferase P: 105893541, 105893620; glutathione transferase: lancl1 (105896636).
- R-S-Glutathione <=> R-S-Cysteinylglycine. R-S-Glutathione + H2O <=> R-S-Cysteinylglycine + L-Glutamate (R03916, EC 2.3.2.2). Catalysed by gamma-glutamyltranspeptidase / glutathione hydrolase: 105898274, ggt6, ggt7, 105912139; gamma-glutamyltranspeptidase / glutathione hydrolase / leukotriene-C4 hydrolase: ggt5b, ggt1b, ggt1a, ggt5a.
- R-S-Cysteinylglycine <=> S-Substituted L-cysteine. R-S-Cysteinylglycine + H2O <=> S-Substituted L-cysteine + Glycine (R04951, EC 3.4.11.1, 3.4.11.2). Catalysed by leucyl aminopeptidase: zgc:152830; aminopeptidase N: anpepb.1, 105892119, 105893033, 105893034, 105893043; cytosol aminopeptidase: lap3.
- S-Substituted L-cysteine <=> S-Substituted N-acetyl-L-cysteine. Acetyl-CoA + S-Substituted L-cysteine <=> CoA + S-Substituted N-acetyl-L-cysteine (R04950, EC 2.3.1.80). Catalysed by N-acetyltransferase 8: nat8 (105899616), 105906356, nat8l2 (105907821).
- Glutathione disulfide <=> Glutathione. 2 Glutathione + NADP+ <=> Glutathione disulfide + NADPH + H+ (R00115, EC 1.8.1.7). Catalysed by glutathione reductase (NADPH): gsr (105912660).
- Glutathione <=> 5-Oxoproline + Cys-Gly. Glutathione <=> Cys-Gly + 5-Oxoproline (R11861, EC 4.3.2.7). Catalysed by glutathione-specific gamma-glutamylcyclotransferase: 105909812.
- Glutathione disulfide <=> Glutathione. Hydrogen peroxide + 2 Glutathione <=> Glutathione disulfide + 2 H2O (R00274, EC 1.11.1.9). Catalysed by glutathione peroxidase: gpx8 (105889952), 105894438, gpx7 (105895173), gpx9 (105903378), gpx3 (105903997), gpx1b (105905239), gpx2 (105909811).
- Glutathione disulfide <=> Glutathione. Insulin + 2 Glutathione <=> Reduced insulin + Glutathione disulfide (R02824, EC 1.8.4.2). Catalysed by protein-disulfide reductase (glutathione): txndc12 (105889519).
- Glutathione disulfide <=> Glutathione. Lipid hydroperoxide + 2 Glutathione <=> Lipid + Glutathione disulfide + 2 H2O (R03167, EC 1.11.1.12). Catalysed by phospholipid-hydroperoxide glutathione peroxidase: gpx4a (105889685), gpx4b (122131805).
- Glutathione disulfide <=> Glutathione. Protein dithiol + Glutathione disulfide <=> Protein disulfide + 2 Glutathione (R03915, EC 1.8.4.2). Catalysed by protein-disulfide reductase (glutathione): txndc12.
- Glutathione disulfide <=> Glutathione. 2 Glutathione + ROOH <=> Glutathione disulfide + H2O + ROH (R12578, EC 1.11.1.27). Catalysed by peroxiredoxin 6: 105891318, prdx6.
- Lc4Cer <=> 3'-isoLM1. CMP-N-acetylneuraminate + Lc4Cer <=> CMP + 3'-isoLM1 (R06153, EC 2.4.3.6). Catalysed by N-acetyllactosaminide alpha-2,3-sialyltransferase (sialyltransferase 6): 105895216; beta-galactoside alpha-2,3-sialyltransferase (sialyltransferase 4C): st3gal4 (105899500).
- Paragloboside <=> nLc5Cer. UDP-N-acetyl-D-glucosamine + Paragloboside <=> UDP + nLc5Cer (R05975, EC 2.4.1.149). Catalysed by beta-1,3-N-acetylglucosaminyltransferase 3: 105910708.
- nLc5Cer <=> nLc6Cer. UDP-D-galactose + nLc5Cer <=> UDP + nLc6Cer (R06033, EC 2.4.1.-). Catalysed by beta-1,4-galactosyltransferase 1: b4galt1l, b4galt1, 105913335, 105913336, 105913337; beta-1,4-galactosyltransferase 3: b4galt3, si:dkey-199f5.8; beta-1,4-galactosyltransferase 4: b4galt4.
- IV2Fuc-nLc4Cer <=> III3,IV2Fuc-nLc4Cer. GDP-L-fucose + IV2Fuc-nLc4Cer <=> GDP + III3,IV2Fuc-nLc4Cer (R06095, EC 2.4.1.152). Catalysed by 4-galactosyl-N-acetylglucosaminide 3-alpha-L-fucosyltransferase: 105891587.
- Paragloboside <=> III3Fuc-nLc4Cer. GDP-L-fucose + Paragloboside <=> GDP + III3Fuc-nLc4Cer (R06025, EC 2.4.1.152). Catalysed by 4-galactosyl-N-acetylglucosaminide 3-alpha-L-fucosyltransferase: 105891587.
- L-Fucose <=> L-Fucono-1,5-lactone. L-Fucose + NAD+ <=> L-Fucono-1,5-lactone + NADH + H+ (R08926, EC 1.1.1.122). Catalysed by D-threo-aldose 1-dehydrogenase: hsd17b14.
- Dolichyl diphosphate <=> Dolichyl phosphate. Dolichyl diphosphate + H2O <=> Dolichyl phosphate + Orthophosphate (R01004, EC 3.6.1.43). Catalysed by dolichyldiphosphatase: dolpp1 (105911074).
- Peptide <=> L-Proline. Peptide + H2O <=> L-Proline + Peptide (R00135, EC 3.4.11.5). Catalysed by cytosol aminopeptidase: lap3.
- Pyridoxal <=> Pyridoxal phosphate. Pyridoxal phosphate + H2O <=> Pyridoxal + Orthophosphate (R00173, EC 3.1.3.74). Catalysed by pyridoxal phosphatase: pdxp; pyridoxal phosphate phosphatase PHOSPHO2: phospho2.
- P1,P3-Bis(5'-adenosyl) triphosphate <=> ADP. P1,P3-Bis(5'-adenosyl) triphosphate + H2O <=> ADP + AMP (R00187, EC 3.6.1.29). Catalysed by bis(5'-adenosyl)-triphosphatase: fhit (105912205); ectonucleotide pyrophosphatase/phosphodiesterase family member 4: enpp4 (105897088).
- 4-Hydroxy-2-oxoglutarate <=> Glyoxylate. 4-Hydroxy-2-oxoglutarate <=> Pyruvate + Glyoxylate (R00470, EC 4.1.3.16). Catalysed by 4-hydroxy-2-oxoglutarate aldolase: hoga1.
- L-Asparagine <=> L-Aspartate. L-Asparagine + H2O <=> L-Aspartate + Ammonia (R00485, EC 3.5.1.1). Catalysed by L-asparaginase: 122128572; L-asparaginase / beta-aspartyl-peptidase: si:dkey-103j14.5 (105890890), asrgl1 (105911569).
- L-Asparagine <=> L-Aspartate. ATP + L-Aspartate + L-Glutamine + H2O <=> AMP + Diphosphate + L-Asparagine + L-Glutamate (R00578, EC 6.3.5.4). Catalysed by asparagine synthase (glutamine-hydrolysing): asns (105902139), 105905863, 105907218, 116225193, 122131277.
- ITP <=> IDP. ITP + H2O <=> IDP + Orthophosphate (R00719, EC 3.6.1.5). Catalysed by apyrase: entpd8, entpd1, entpd3.
- IDP <=> IMP. IDP + H2O <=> IMP + Orthophosphate (R00961, EC 3.6.1.5, 3.6.1.6, 3.6.1.64). Catalysed by apyrase: entpd8, entpd1, entpd3; ectonucleoside triphosphate diphosphohydrolase 5/6: entpd6, entpd5b, entpd5a; soluble calcium-activated nucleotidase 1: cant1a; ectonucleoside triphosphate diphosphohydrolase 4: entpd4; U8 snoRNA-decapping enzyme: zgc:103759 (105894127).
- ITP <=> IMP. ITP + H2O <=> IMP + Diphosphate (R00720, EC 3.6.1.66). Catalysed by XTP/dITP diphosphohydrolase: itpa.
- ITP <=> IDP. ATP + IDP <=> ADP + ITP (R00722, EC 2.7.4.6). Catalysed by nucleoside-diphosphate kinase: nme2a, nme3, nme4, nme6, 105913039, nme7; adenylate/nucleoside-diphosphate kinase: ak9.
- Ethanol <=> Acetaldehyde. Ethanol + NADP+ <=> Acetaldehyde + NADPH + H+ (R00746, EC 1.1.1.2). Catalysed by alcohol dehydrogenase (NADP+): akr1a1a, akr1a1b.
- Ethanol <=> Acetaldehyde. Ethanol + NAD+ <=> Acetaldehyde + NADH + H+ (R00754, EC 1.1.1.1). Catalysed by S-(hydroxymethyl)glutathione dehydrogenase / alcohol dehydrogenase: 105896540, 105897440, 105908745, 105908764.
- D-Sorbitol <=> D-Fructose. D-Sorbitol + NAD+ <=> D-Fructose + NADH + H+ (R00875, EC 1.1.1.14). Catalysed by L-iditol 2-dehydrogenase: sord.
- beta-Alanyl-L-arginine <=> beta-Alanine. ATP + L-Arginine + beta-Alanine <=> ADP + Orthophosphate + beta-Alanyl-L-arginine (R00912, EC 6.3.2.11). Catalysed by carnosine synthase: 105912822, 116224073.
- P1,P4-Bis(5'-uridyl) tetraphosphate <=> UTP. P1,P4-Bis(5'-uridyl) tetraphosphate + H2O <=> UTP + UMP (R00969, EC 3.6.1.17). Catalysed by bis(5'-nucleosidyl)-tetraphosphatase: nudt2.
- Dolichyl phosphate D-mannose <=> GDP-mannose + Dolichyl phosphate. GDP-mannose + Dolichyl phosphate <=> GDP + Dolichyl phosphate D-mannose (R01009, EC 2.4.1.83). Catalysed by dolichol-phosphate mannosyltransferase: dpm1 (105890648); dolichol phosphate-mannose biosynthesis regulatory protein: dpm2, 116222815; dolichol-phosphate mannosyltransferase subunit 3: dpm3 (105901456).
- D-Ribose <=> D-Ribose 5-phosphate. ATP + D-Ribose <=> ADP + D-Ribose 5-phosphate (R01051, EC 2.7.1.15). Catalysed by ribokinase: rbks (105888548).
- ADP-ribose <=> D-Ribose 5-phosphate. ADP-ribose + H2O <=> AMP + D-Ribose 5-phosphate (R01054, EC 3.6.1.13, 3.6.1.53). Catalysed by manganese-dependent ADP-ribose/CDP-alcohol diphosphatase: adprm (122130802); ADP-ribose diphosphatase / 8-oxo-dGDP phosphatase / ADP-D-ribose pyrophosphorylase: nudt5 (105900696); ADP-ribose diphosphatase: nudt9 (105910284), nudt9 (116218832).
- Histamine <=> L-Histidine. L-Histidine <=> Histamine + CO2 (R01167, EC 4.1.1.22). Catalysed by histidine decarboxylase: hdc (105889006).
- P1,P4-Bis(5'-guanosyl) tetraphosphate <=> GTP. P1,P4-Bis(5'-guanosyl) tetraphosphate + H2O <=> GTP + GMP (R01232, EC 3.6.1.17). Catalysed by bis(5'-nucleosidyl)-tetraphosphatase: nudt2.
- 2-Oxosuccinamate <=> Oxaloacetate. 2-Oxosuccinamate + H2O <=> Oxaloacetate + Ammonia (R00348, EC 3.5.1.3). Catalysed by omega-amidase: nit2.
- Acyl-[acyl-carrier protein] <=> trans-2,3-Dehydroacyl-[acyl-carrier protein]. Acyl-[acyl-carrier protein] + NADP+ <=> trans-2,3-Dehydroacyl-[acyl-carrier protein] + NADPH + H+ (R01404, EC 1.3.1.-). Catalysed by fatty acid synthase, animal type: fasn; mitochondrial enoyl-[acyl-carrier protein] reductase / trans-2-enoyl-CoA reductase: 105901194, mecr.
- D-Xylose <=> Xylitol. Xylitol + NADP+ <=> D-Xylose + NADPH + H+ (R01431, EC 1.1.1.21). Catalysed by aldehyde reductase: akr1b1.2.
- D-Xylose <=> D-Xylulose (R01432, EC 5.3.1.5). Catalysed by xylose isomerase: 105896372.
- Cob(I)alamin <=> Cobamide coenzyme. ATP + Cob(I)alamin <=> Triphosphate + Cobamide coenzyme (R01492, EC 2.5.1.17). Catalysed by cob(I)alamin adenosyltransferase: mmab, 122132574.
- Deoxycytidine <=> dCMP. dCMP + H2O <=> Deoxycytidine + Orthophosphate (R01664, EC 3.1.3.5, 3.1.3.89). Catalysed by 5'-nucleotidase: nt5c2l1, nt5c2b, nt5c1aa, 105894157, 105895584, 105895607, nt5m, 105899417, 105900438, nt5c1ab, nt5c2a; 5'-deoxynucleotidase: hddc2; 5'-nucleotidase: nt5e.
- Deoxycytidine <=> dCMP. ATP + Deoxycytidine <=> ADP + dCMP (R01666, EC 2.7.1.74). Catalysed by deoxycitidine/deoxyadenosine/deoxyguanosine kinase: zgc:110540, dck.
- Butanoic acid <=> Butanoyl-CoA. ATP + Butanoic acid + CoA <=> AMP + Diphosphate + Butanoyl-CoA (R01176, EC 6.2.1.2). Catalysed by medium-chain acyl-CoA synthetase: acsm3 (105906936).
- Pyridoxal <=> 4-Pyridoxate. Pyridoxal + Oxygen + H2O <=> 4-Pyridoxate + Hydrogen peroxide (R01709, EC 1.2.3.1). Catalysed by aldehyde oxidase: aox5, aox6.
- Pyridoxal <=> Pyridoxamine. Pyridoxamine + H2O + Oxygen <=> Pyridoxal + Ammonia + Hydrogen peroxide (R01710, EC 1.4.3.5). Catalysed by pyridoxamine 5'-phosphate oxidase: pnpo.
- Pyridoxal <=> Pyridoxine. Pyridoxine + Oxygen <=> Pyridoxal + Hydrogen peroxide (R01711, EC 1.4.3.5). Catalysed by pyridoxamine 5'-phosphate oxidase: pnpo.
- (R)-S-Lactoylglutathione <=> (R)-Lactate. (R)-S-Lactoylglutathione + H2O <=> Glutathione + (R)-Lactate (R01736, EC 3.1.2.6). Catalysed by hydroxyacylglutathione hydrolase: 105892024.
- D-Sorbitol <=> alpha-D-Glucose. D-Sorbitol + NADP+ <=> alpha-D-Glucose + NADPH + H+ (R01787, EC 1.1.1.21). Catalysed by aldehyde reductase: akr1b1.2.
- Sedoheptulose <=> Sedoheptulose 7-phosphate. ATP + Sedoheptulose <=> ADP + Sedoheptulose 7-phosphate (R01844, EC 2.7.1.14). Catalysed by sedoheptulokinase: shpk (122132093).
- D-Glucosamine <=> D-Glucosamine 6-phosphate. ATP + D-Glucosamine <=> ADP + D-Glucosamine 6-phosphate (R01961, EC 2.7.1.1). Catalysed by hexokinase: hk2, hk1, hkdc1, 105897396, 105898373.
- Histamine <=> Imidazole-4-acetaldehyde. Histamine + Oxygen + H2O <=> Imidazole-4-acetaldehyde + Ammonia + Hydrogen peroxide (R02150, EC 1.4.3.22). Catalysed by diamine oxidase: aoc1.
- Imidazole-4-acetaldehyde <=> Imidazole-4-acetate. Imidazole-4-acetaldehyde + NAD+ + H2O <=> Imidazole-4-acetate + NADH + H+ (R04065, EC 1.2.1.3). Catalysed by aldehyde dehydrogenase (NAD+): aldh16a1, aldh3a2b, 105897198, 105897199, 122130857; aldehyde dehydrogenase family 9 member A1: aldh9a1b, aldh9a1a.1, 105900888; aldehyde dehydrogenase family 7 member A1: aldh7a1.
- Histamine <=> N-Methylhistamine. S-Adenosyl-L-methionine + Histamine <=> S-Adenosyl-L-homocysteine + N-Methylhistamine (R02155, EC 2.1.1.8). Catalysed by histamine N-methyltransferase: hnmt (105902674).
- N-Methylhistamine <=> Methylimidazole acetaldehyde. N-Methylhistamine + H2O + Oxygen <=> Methylimidazole acetaldehyde + Ammonia + Hydrogen peroxide (R04674, EC 1.4.3.22, 1.4.3.4). Catalysed by monoamine oxidase: si:ch211-127i16.2, maoa; diamine oxidase: aoc1.
- Methylimidazole acetaldehyde <=> Methylimidazoleacetic acid. Methylimidazole acetaldehyde + NAD+ + H2O <=> Methylimidazoleacetic acid + NADH + H+ (R04996, EC 1.2.1.5). Catalysed by aldehyde dehydrogenase (NAD(P)+): aldh3b1, aldh3b4.
- 5alpha-Pregnane-3,20-dione <=> Progesterone. 5alpha-Pregnane-3,20-dione + NADP+ <=> Progesterone + NADPH + H+ (R02208, EC 1.3.1.22). Catalysed by 3-oxo-5-alpha-steroid 4-dehydrogenase 1: srd5a1; 3-oxo-5-alpha-steroid 4-dehydrogenase 2: srd5a2a, 105911574; 3-oxo-5-alpha-steroid 4-dehydrogenase 3 / polyprenol reductase: srd5a3.
- Prostaglandin H2 <=> Prostaglandin G2. Prostaglandin H2 + Acceptor + H2O <=> Prostaglandin G2 + Reduced acceptor (R00073, EC 1.14.99.1). Catalysed by prostaglandin-endoperoxide synthase 1: ptgs1 (105908619); prostaglandin-endoperoxide synthase 2: ptgs2b (105910734).
- Prostaglandin G2 <=> Arachidonate. Arachidonate + 2 Oxygen <=> Prostaglandin G2 (R01590, EC 1.14.99.1). Catalysed by prostaglandin-endoperoxide synthase 1: ptgs1; prostaglandin-endoperoxide synthase 2: ptgs2b.
- Arachidonate <=> Phosphatidylcholine. Phosphatidylcholine + H2O <=> 1-Acyl-sn-glycero-3-phosphocholine + Arachidonate (R01317, EC 3.1.1.4). Catalysed by secretory phospholipase A2: 105895737, 105895799, 105899085, 105899090, 105900258, pla2g3, pla2g12a, 116219163, proca1, 116223326, pla2g10; phospholipase B1, membrane-associated: plb1, 116223878, 122130951; cytosolic phospholipase A2: 105890870, 105890871, 105910564, 105910565, 105910569, pla2g4ab, 116218983, 122129428, 122131250; calcium-independent phospholipase A2: pla2g6; HRAS-like suppressor 3: 105911111, 105912257, 105912268, 105912283, 116220989, 116221529, 116225191, 116225192, 122130381, 122130382, 122130384, 122133002.
- Arachidonate <=> 12(S)-HPETE. Arachidonate + Oxygen <=> 12(S)-HPETE (R01596, EC 1.13.11.31). Catalysed by arachidonate 12-lipoxygenase: alox12 (105889668).
- 14,15-EET <=> 14,15-DHET. 14,15-EET + H2O <=> 14,15-DHET (R07108, EC 3.3.2.10). Catalysed by soluble epoxide hydrolase / lipid-phosphate phosphatase: ephx2.
- 11,12-EET <=> 11,12-DHET. 11,12-EET + H2O <=> 11,12-DHET (R07109, EC 3.3.2.10). Catalysed by soluble epoxide hydrolase / lipid-phosphate phosphatase: ephx2.
- 8,9-EET <=> 8,9-DHET. 8,9-EET + H2O <=> 8,9-DHET (R07110, EC 3.3.2.10). Catalysed by soluble epoxide hydrolase / lipid-phosphate phosphatase: ephx2.
- 5,6-EET <=> 5,6-DHET. 5,6-EET + H2O <=> 5,6-DHET (R07111, EC 3.3.2.10). Catalysed by soluble epoxide hydrolase / lipid-phosphate phosphatase: ephx2.
- Arachidonate <=> 8(S)-HPETE. Arachidonate + Oxygen <=> 8(S)-HPETE (R07053, EC 1.13.11.-). Catalysed by arachidonate 15-lipoxygenase (second type) / 8-lipoxygenase (S-type): 105892241, 105904243, 105904244, 105904246, 116221755.
- Prostaglandin H2 <=> Prostaglandin I2 (R02267, EC 5.3.99.4). Catalysed by prostacyclin synthase: ptgis (105897882), 105904619.
- Prostaglandin D2 <=> Prostaglandin H2. Prostaglandin H2 <=> Prostaglandin D2 (R02266, EC 5.3.99.2). Catalysed by prostaglandin-H2 D-isomerase: 105905217.
- Thromboxane A2 <=> Prostaglandin H2. Prostaglandin H2 <=> Thromboxane A2 (R02268, EC 5.3.99.5). Catalysed by thromboxane-A synthase: tbxas1 (105905154).
- Nicotinamide-beta-riboside <=> Nicotinamide. Nicotinamide-beta-riboside + Orthophosphate <=> Nicotinamide + alpha-D-Ribose 1-phosphate (R02294, EC 2.4.2.1). Catalysed by purine-nucleoside phosphorylase: pnp4b, 105903825, pnp6, pnp4a, 116224656.
- Nicotinamide-beta-riboside <=> Nicotinamide D-ribonucleotide. Nicotinamide D-ribonucleotide + H2O <=> Nicotinamide-beta-riboside + Orthophosphate (R02323, EC 3.1.3.5). Catalysed by 5'-nucleotidase: nt5c2l1, nt5c2b, nt5c1aa, 105894157, 105895584, 105895607, nt5m, 105899417, 105900438, nt5c1ab, nt5c2a; 5'-nucleotidase: nt5e.
- Nicotinamide D-ribonucleotide <=> NAD+. NAD+ + H2O <=> AMP + Nicotinamide D-ribonucleotide (R00103, EC 3.6.1.22, 3.6.1.9). Catalysed by ectonucleotide pyrophosphatase/phosphodiesterase family member 1/3: enpp1, 105909028; NAD+ diphosphatase: nudt12, nudt13.
- Nicotinamide D-ribonucleotide <=> NAD+. ATP + Nicotinamide D-ribonucleotide <=> Diphosphate + NAD+ (R00137, EC 2.7.7.1, 2.7.7.18). Catalysed by nicotinamide mononucleotide adenylyltransferase: nmnat2, nmnat1, nmnat3.
- Nicotinamide D-ribonucleotide <=> Nicotinamide. Nicotinamide D-ribonucleotide + Diphosphate <=> Nicotinamide + 5-Phospho-alpha-D-ribose 1-diphosphate (R01271, EC 2.4.2.12). Catalysed by nicotinamide phosphoribosyltransferase: nampt1 (105896742), nampt2 (105912295).
- Nicotinamide-beta-riboside <=> Nicotinamide D-ribonucleotide. ATP + Nicotinamide-beta-riboside <=> ADP + Nicotinamide D-ribonucleotide (R02324, EC 2.7.1.22). Catalysed by nicotinamide/nicotinate riboside kinase: mibp, nmrk2, mibp2, nmrk1.
- Bilirubin <=> Bilirubin beta-diglucuronide. 2 UDP-glucuronate + Bilirubin <=> 2 UDP + Bilirubin beta-diglucuronide (R02389, EC 2.4.1.17). Catalysed by glucuronosyltransferase: 105888950, 105888953, 105888961, 105892331, 105892333, 105892510, 105892771, ugt1b1, 105898547, ugt5g2, 105902453, 105902454, 105902534, 105902657, 105902658, 105902661, ugt2b3, 105903084, 105903105, ugt5e1, 116217914, 116219999, 116225256, 122128480, 122130402, 122130403, ugt5d1, 122132950.
- Bilirubin <=> Biliverdin. Bilirubin + NAD+ <=> Biliverdin + NADH + H+ (R02391, EC 1.3.1.24). Catalysed by biliverdin reductase: blvra (105906987); biliverdin reductase / flavin reductase: blvrb (105909718).
- Bilirubin <=> Biliverdin. Bilirubin + NADP+ <=> Biliverdin + NADPH + H+ (R02393, EC 1.3.1.24). Catalysed by biliverdin reductase: blvra; biliverdin reductase / flavin reductase: blvrb.
- Cysteamine <=> Hypotaurine. Cysteamine + Oxygen <=> Hypotaurine (R02467, EC 1.13.11.19). Catalysed by cysteamine dioxygenase: adoa (105910528).
- Deoxycytidine <=> Deoxyuridine. Deoxycytidine + H2O <=> Deoxyuridine + Ammonia (R02485, EC 3.5.4.5). Catalysed by cytidine deaminase: cdab, zgc:103586, cdaa.
- Deoxyuridine <=> dUMP. ATP + Deoxyuridine <=> ADP + dUMP (R02099, EC 2.7.1.21). Catalysed by thymidine kinase: tk2, tk1.
- Deoxyuridine <=> dUMP. dUMP + H2O <=> Deoxyuridine + Orthophosphate (R02102, EC 3.1.3.5, 3.1.3.89). Catalysed by 5'-nucleotidase: nt5c2l1, nt5c2b, nt5c1aa, 105894157, 105895584, 105895607, nt5m, 105899417, 105900438, nt5c1ab, nt5c2a; 5'-deoxynucleotidase: hddc2; 5'-nucleotidase: nt5e.
- Deoxyuridine <=> Uracil. Deoxyuridine + Orthophosphate <=> Uracil + 2-Deoxy-D-ribose 1-phosphate (R02484, EC 2.4.2.3, 2.4.2.4, 2.4.2.1). Catalysed by uridine phosphorylase: 105902643; thymidine phosphorylase: tymp; purine-nucleoside phosphorylase: pnp4b, 105903825, pnp6, pnp4a, 116224656.
- (R)-Lactaldehyde <=> Methylglyoxal. (R)-Lactaldehyde + NAD+ <=> Methylglyoxal + NADH + H+ (R02527, EC 1.1.1.79). Catalysed by glyoxylate/hydroxypyruvate reductase: grhprb, grhpra.
- (R)-S-Lactoylglutathione <=> Methylglyoxal. (R)-S-Lactoylglutathione <=> Glutathione + Methylglyoxal (R02530, EC 4.4.1.5). Catalysed by lactoylglutathione lyase: glo1 (105909451).
- Prostaglandin F2alpha <=> Prostaglandin E2. Prostaglandin F2alpha + NADP+ <=> Prostaglandin E2 + NADPH + H+ (R02581, EC 1.1.1.184, 1.1.1.189). Catalysed by carbonyl reductase 1: 105904445, cbr1l, cbr1.
- Prostaglandin E2 <=> Prostaglandin H2. Prostaglandin H2 <=> Prostaglandin E2 (R02265, EC 5.3.99.3). Catalysed by microsomal prostaglandin-E synthase 2: ptges2 (105891617), 116222982; microsomal prostaglandin-E synthase 1: ptges (105911087); cytosolic prostaglandin-E synthase: ptges3a (105897344), ptges3b (105906841).
- N-Trimethyl-2-aminoethylphosphonate <=> CMP-N-trimethyl-2-aminoethylphosphonate. CTP + N-Trimethyl-2-aminoethylphosphonate <=> Diphosphate + CMP-N-trimethyl-2-aminoethylphosphonate (R02590, EC 2.7.7.15). Catalysed by choline-phosphate cytidylyltransferase: pcyt1bb, pcyt1aa, pcyt1ba, pcyt1ab.
- CMP-N-trimethyl-2-aminoethylphosphonate <=> Diacylglyceryl-N-trimethyl-2-aminoethylphosphonate. CMP-N-trimethyl-2-aminoethylphosphonate + 1,2-Diacyl-sn-glycerol <=> CMP + Diacylglyceryl-N-trimethyl-2-aminoethylphosphonate (R04922, EC 2.7.8.2). Catalysed by diacylglycerol cholinephosphotransferase: chpt1; choline/ethanolamine phosphotransferase: cept1b, 105906821.
- beta-D-Fructose 2,6-bisphosphate <=> beta-D-Fructose 6-phosphate. beta-D-Fructose 2,6-bisphosphate + H2O <=> beta-D-Fructose 6-phosphate + Orthophosphate (R02731, EC 3.1.3.46). Catalysed by 6-phosphofructo-2-kinase / fructose-2,6-biphosphatase 3: pfkfb3 (105898349); fructose-2,6-bisphosphatase: tigarb (105896707).
- beta-D-Fructose 6-phosphate <=> alpha-D-Glucose 6-phosphate. alpha-D-Glucose 6-phosphate <=> beta-D-Fructose 6-phosphate (R02740, EC 5.3.1.9). Catalysed by glucose-6-phosphate isomerase: gpib.
- 2-Deoxy-D-ribose 1-phosphate <=> 2-Deoxy-D-ribose 5-phosphate (R02749, EC 5.4.2.7). Catalysed by phosphoglucomutase / phosphopentomutase: pgm2.
- 2-Deoxy-D-ribose 5-phosphate <=> D-Glyceraldehyde 3-phosphate. 2-Deoxy-D-ribose 5-phosphate <=> D-Glyceraldehyde 3-phosphate + Acetaldehyde (R01066, EC 4.1.2.4). Catalysed by deoxyribose-phosphate aldolase: dera (105896938).
- 2-Deoxy-D-ribose 5-phosphate <=> Deoxyribose. 2-Deoxy-D-ribose 5-phosphate + ADP <=> Deoxyribose + ATP (R02750, EC 2.7.1.15). Catalysed by ribokinase: rbks.
- 3-Oxoacyl-[acyl-carrier protein] <=> (3R)-3-Hydroxyacyl-[acyl-carrier protein]. (3R)-3-Hydroxyacyl-[acyl-carrier protein] + NADP+ <=> 3-Oxoacyl-[acyl-carrier protein] + NADPH + H+ (R02767, EC 1.1.1.-). Catalysed by carbonyl reductase 4 / 3-oxoacyl-[acyl-carrier protein] reductase beta subunit: cbr4.
- P1,P4-Bis(5'-xanthosyl) tetraphosphate <=> XTP. P1,P4-Bis(5'-xanthosyl) tetraphosphate + H2O <=> XTP + Xanthosine 5'-phosphate (R02805, EC 3.6.1.17). Catalysed by bis(5'-nucleosidyl)-tetraphosphatase: nudt2.
- XTP <=> Xanthosine 5'-phosphate. XTP + H2O <=> Xanthosine 5'-phosphate + Diphosphate (R02720, EC 3.6.1.66). Catalysed by XTP/dITP diphosphohydrolase: itpa.
- 21-Deoxycortisol <=> Cortisol. 21-Deoxycortisol + [Reduced NADPH---hemoprotein reductase] + Oxygen <=> Cortisol + [Oxidized NADPH---hemoprotein reductase] + H2O (R02838, EC 1.14.14.16). Catalysed by steroid 21-monooxygenase: cyp21a2.
- 5-Hydroxyindoleacetaldehyde <=> Serotonin. Serotonin + H2O + Oxygen <=> 5-Hydroxyindoleacetaldehyde + Ammonia + Hydrogen peroxide (R02908, EC 1.4.3.4). Catalysed by monoamine oxidase: si:ch211-127i16.2, maoa.
- Pantetheine <=> Pantetheine 4'-phosphate. ATP + Pantetheine <=> ADP + Pantetheine 4'-phosphate (R02971, EC 2.7.1.33). Catalysed by type II pantothenate kinase: pank2, pank1a, 105905411.
- Leukotriene B4 <=> Leukotriene A4. Leukotriene A4 + H2O <=> Leukotriene B4 (R03057, EC 3.3.2.6). Catalysed by leukotriene-A4 hydrolase: lta4h (105888567).
- Leukotriene A4 <=> 5(S)-HPETE. 5(S)-HPETE <=> Leukotriene A4 + H2O (R03058, EC 1.13.11.34). Catalysed by arachidonate 5-lipoxygenase: alox5a (105909748).
- 5(S)-HPETE <=> Arachidonate. Arachidonate + Oxygen <=> 5(S)-HPETE (R01595, EC 1.13.11.34). Catalysed by arachidonate 5-lipoxygenase: alox5a.
- 5(S)-HPETE <=> 5(S)-HETE. 2 Glutathione + 5(S)-HPETE <=> Glutathione disulfide + 5(S)-HETE + H2O (R07034, EC 1.11.1.12). Catalysed by phospholipid-hydroperoxide glutathione peroxidase: gpx4a, gpx4b.
- Leukotriene C4 <=> Leukotriene A4. Leukotriene A4 + Glutathione <=> Leukotriene C4 (R03059, EC 4.4.1.20). Catalysed by leukotriene-C4 synthase: ltc4s (105903141).
- 3-Mercaptolactate <=> Mercaptopyruvate. 3-Mercaptolactate + NAD+ <=> Mercaptopyruvate + NADH + H+ (R03104, EC 1.1.1.27). Catalysed by L-lactate dehydrogenase: ldhbb, ldhba, ldha.
- N-Formyl-L-aspartate <=> L-Aspartate. N-Formyl-L-aspartate + H2O <=> Formate + L-Aspartate (R00526, EC 3.5.1.15). Catalysed by aspartoacylase: aspa.
- 4-Trimethylammoniobutanal <=> 4-Trimethylammoniobutanoate. 4-Trimethylammoniobutanal + NAD+ + H2O <=> 4-Trimethylammoniobutanoate + NADH + H+ (R03283, EC 1.2.1.3, 1.2.1.47). Catalysed by aldehyde dehydrogenase (NAD+): aldh16a1, aldh3a2b, 105897198, 105897199, 122130857; aldehyde dehydrogenase family 9 member A1: aldh9a1b, aldh9a1a.1, 105900888; aldehyde dehydrogenase family 7 member A1: aldh7a1.
- 4-Trimethylammoniobutanoate <=> Carnitine. 4-Trimethylammoniobutanoate + 2-Oxoglutarate + Oxygen <=> Carnitine + Succinate + CO2 (R02397, EC 1.14.11.1). Catalysed by gamma-butyrobetaine dioxygenase: bbox1 (105906525).
- Pseudouridine <=> Pseudouridine 5'-phosphate. ATP + Pseudouridine <=> ADP + Pseudouridine 5'-phosphate (R03315, EC 2.7.1.83). Catalysed by pseudouridylate synthase / pseudouridine kinase: zgc:136858.
- D-myo-Inositol 1,3-bisphosphate <=> Inositol 1-phosphate. D-myo-Inositol 1,3-bisphosphate + H2O <=> Inositol 1-phosphate + Orthophosphate (R03330, EC 3.1.3.64). Catalysed by myotubularin: mtm1.
- Protein lysine <=> Procollagen 5-hydroxy-L-lysine. Protein lysine + 2-Oxoglutarate + Oxygen <=> Procollagen 5-hydroxy-L-lysine + Succinate + CO2 (R03376, EC 1.14.11.4). Catalysed by procollagen-lysine,2-oxoglutarate 5-dioxygenase 1: plod1a (105904265); procollagen-lysine,2-oxoglutarate 5-dioxygenase 2: plod2 (105889370); lysyl hydroxylase/galactosyltransferase/glucosyltransferase: plod3 (105891472).
- Procollagen 5-hydroxy-L-lysine <=> 5-(D-Galactosyloxy)-L-lysine-procollagen. UDP-alpha-D-galactose + Procollagen 5-hydroxy-L-lysine <=> UDP + 5-(D-Galactosyloxy)-L-lysine-procollagen (R03380, EC 2.4.1.50). Catalysed by collagen beta-1,O-galactosyltransferase: colgalt2a (105889441), colgalt1b (105892215), colgalt2b (105895122), colgalt1a (105905705), cercam (105906025); lysyl hydroxylase/galactosyltransferase/glucosyltransferase: plod3.
- L-Hydroxylysine <=> 5-Phosphooxy-L-lysine. GTP + L-Hydroxylysine <=> GDP + 5-Phosphooxy-L-lysine (R03378, EC 2.7.1.81). Catalysed by hydroxylysine kinase: hykk.2 (105900903).
